One subsystem of Mergem of iABA974 (mergem v1.1.0) (AzizBenA/iABA974_SoF1_GEM), a genome-scale metabolic model of an organism or community that the file does not name: 5 reactions and 4 genes.
The model file names no subsystems; reactions are grouped by the subsystem or pathway that their identifiers have in BiGG, VMH, KEGG or MetaCyc, so a group may be only a fragment of its pathway.

- 3 CMP + H2O <=> Cytidine + Phosphate in the cytosol. 3  nucleotidase  3  cMP (EC 3.1.3.6), encoded by AAFOLC_07175. Rhea 27894, 27895; KEGG R02370; MetaNetX MNXR94934, MNXR190450.
- Guanosine 3 phosphate + H2O <=> Guanosine + Phosphate in the cytosol. 3  nucleotidase  guanosine 3  phosphate (EC 3.1.3.6), encoded by AAFOLC_07175. Rhea 27862, 27863; KEGG R02148; MetaNetX MNXR94936, MNXR190454.
- ATP + Deoxycytidine => ADP + DCMP + H+ in the cytosol. Deoxycytidine kinase (EC 2.7.1.145, 2.7.1.213, 2.7.1.74), no gene assigned. Rhea 46040, 46041; KEGG R01666; MetaNetX MNXR95433.
- ATP + N2-Formyl-N1-(5-phospho-D-ribosyl)glycinamide + L-Glutamine + H2O => ADP + 2-(Formamido)-N1-(5-phospho-D-ribosyl)acetamidine + L-Glutamate + H+ + Phosphate in the cytosol. Phosphoribosylformylglycinamidine synthase (EC 6.3.5.3), encoded by AAFOLC_14460 and AAFOLC_14465. Rhea 17129, 17130; MetaNetX MNXR138721, MNXR165854.
- 2 H2O + O2 + Urate => Allantoin + CO2 + Hydrogen peroxide in the cytosol. Uricase (EC 1.7.3.3), encoded by AAFOLC_18140. Rhea 30651, 30652; MetaNetX MNXR105159, MNXR146729.

Genes: AAFOLC_07175, AAFOLC_14460, AAFOLC_14465, AAFOLC_18140

Subsystem: Nucleotides and nucleic acids